Transport, Outer Membrane in Actinomyces urogenitalis DSM 15434
Subsystem of EMBL GEMs Actinomyces urogenitalis DSM 15434, a genome-scale metabolic model of Actinomyces urogenitalis DSM 15434. It holds 5 reactions and 1 gene.
The model file names no subsystems; reactions are grouped by the subsystem or pathway that their identifiers have in BiGG, VMH, KEGG or MetaCyc, so a group may be only a fragment of its pathway.

1. Fatty acid (dodecanoate) transport via facilitated irreversible diffusion (extracellular to periplasm)
   Dodecanoate (n-C12:0) [extracellular space] -> Dodecanoate (n-C12:0) [periplasm]

2. Fe-enterobactin transport via ton system (extracellular)
   Fe-enterobactin [extracellular space] + H+ [periplasm] -> H+ [cytosol] + Fe-enterobactin [periplasm]

3. 4-hydroxyphenylacetate transport via diffusion (extracellular to periplasm)
   4-Hydroxyphenylacetate [extracellular space] <-> 4-Hydroxyphenylacetate [periplasm]
   Genes: CYJ26_RS07125

4. Protoheme transport irreversible out via diffusion (periplasm to extracellular)
   Protoheme [periplasm] -> Protoheme [extracellular space]

5. Salmochelin S4 Fe III transport via ton system extracellular
   H+ [periplasm] + Salmochelin-S4-Fe-III [extracellular space] -> H+ [cytosol] + Salmochelin-S4-Fe-III [periplasm]